Threonine and Lysine Metabolism in Lactobacillus ruminis ATCC 27782
Subsystem of EMBL GEMs Lactobacillus ruminis ATCC 27782, a genome-scale metabolic model of Lactobacillus ruminis ATCC 27782. It holds 11 reactions and 11 genes.
The model file names no subsystems; reactions are grouped by the subsystem or pathway that their identifiers have in BiGG, VMH, KEGG or MetaCyc, so a group may be only a fragment of its pathway.

reaction | equation | compartment | EC | gene rule | PMID
Aspartate kinase | L-Aspartate + ATP <=> 4-Phospho-L-aspartate + ADP | cytosol | 2.7.2.4 | dapG or LRC_RS09455 | -
Homoserine dehydrogenase (NADPH) | L-Homoserine + NADP+ <=> L-Aspartate 4-semialdehyde + H+ + NADPH | cytosol | 1.1.1.3 | LRC_RS00690 | -
Dihydrodipicolinate synthase | L-Aspartate 4-semialdehyde + Pyruvate => 2,3-Dihydrodipicolinate + H+ + 2 H2O | cytosol | - | dapA | -
Dihydrodipicolinate reductase (NADPH) | 2,3-Dihydrodipicolinate + H+ + NADPH => NADP+ + 2,3,4,5-Tetrahydrodipicolinate | cytosol | 1.3.1.26 | dapB | -
Tetrahydrodipicolinate succinylase | H2O + Succinyl-CoA + 2,3,4,5-Tetrahydrodipicolinate => CoA + N-Succinyl-2-L-amino-6-oxoheptanedioate | cytosol | 2.3.1.117 | - | -
Succinyldiaminopimelate transaminase | 2-Oxoglutarate + N-Succinyl-LL-2,6-diaminoheptanedioate <=> L-Glutamate + N-Succinyl-2-L-amino-6-oxoheptanedioate | cytosol | 2.6.1.17 | - | -
Homoserine kinase | ATP + L-Homoserine => ADP + H+ + O-Phospho-L-homoserine | cytosol | 2.7.1.39 | thrB | -
Threonine synthase | H2O + O-Phospho-L-homoserine => Phosphate + L-Threonine | cytosol | 4.2.3.1 | thrC | -
Succinyl-diaminopimelate desuccinylase | H2O + N-Succinyl-LL-2,6-diaminoheptanedioate => LL-2,6-Diaminoheptanedioate + Succinate | cytosol | 3.5.1.18 | pepV | -
Diaminopimelate epimerase | LL-2,6-Diaminoheptanedioate <=> Meso-2,6-Diaminoheptanedioate | cytosol | 5.1.1.7 | dapF | -
Diaminopimelate decarboxylase | Meso-2,6-Diaminoheptanedioate + H+ => CO2 + L-Lysine | cytosol | 4.1.1.20 | LRC_RS00480 or lysA | -

Genes: dapG, LRC_RS09455, LRC_RS00480, lysA, dapF, dapB, dapA, LRC_RS00690, thrB, pepV, thrC